One subsystem of SRR9219922.asm1 (Gibbons-Lab/2021_microbiome_course_data), a genome-scale metabolic model of an organism or community that the file does not name: 47 reactions and 26 genes.
The model file names no subsystems; reactions are grouped by the subsystem or pathway that their identifiers have in BiGG, VMH, KEGG or MetaCyc, so a group may be only a fragment of its pathway.

1. 2-Acetolactate methylmutase
   (S)-2-Acetolactate -> 2-Oxo-3-hydroxyisovalerate  (cytosol)
   Genes: k141_249_1

2. (R)-2,3-Dihydroxy-3-methylbutanoate:NADP+ oxidoreductase
   (R)-2,3-Dihydroxy-3-methylbutanoate + Nicotinamide adenine dinucleotide phosphate <-> 2-Oxo-3-hydroxyisovalerate + H+ + Nicotinamide adenine dinucleotide phosphate - reduced  (cytosol)
   Genes: k141_249_1

3. 2 methylbutanal dehydrogenase acid forming
   2 methylbutyraldehyde + H2O + Nicotinamide adenine dinucleotide <-> 2 methyl butanoic acid + 2 H+ + Nicotinamide adenine dinucleotide - reduced  (cytosol)

4. Acetolactate synthase, EC 2.2.1.6
   (S)-2-Acetolactate + Thiamine diphosphate <-> Hydroxy ethyl Thiamin diphosphate + Pyruvate  (cytosol)
   Genes: k141_374_18

5. O3-Acetyl-L-serine acetate-lyase (adding hydrogen sulfide)
   O-Acetyl-L-serine + Reduced thioredoxin + Thiosulfate -> Acetate + L-Cysteine + Sulfite + Oxidized thioredoxin + H+  (cytosol)
   Genes: k141_191_3

6. Aspartate transaminase
   2-Oxoglutarate + L-Cysteine -> L-Glutamate + Mercaptopyruvate  (cytosol)
   Genes: k141_63_15

7. Aminopeptidase
   Ala L glu L + H2O <-> L-Alanine + L-Glutamate  (cytosol)

8. Aminopeptidase
   Ala L asp L + H2O <-> L-Alanine + L-Aspartate  (cytosol)

9. Aminopeptidase
   H2O + H+ + Met L ala L C8H16N2O3S <-> L-Alanine + L-Methionine  (cytosol)

10. Aminopeptidase
   Gly asp L + H2O <-> L-Aspartate + Glycine  (cytosol)

11. Argininosuccinate synthase, reversible
   L-Aspartate + ATP + L-Citrulline -> AMP + N(omega)-(L-Arginino)succinate + Diphosphate + H+  (cytosol)
   Genes: k141_243_7

12. L-Aspartate 2-oxoglutarate aminotransferase
   L-Arogenate + Oxaloacetate <-> L-Aspartate + Prephenate + H+  (cytosol)
   Genes: k141_238_8

13. Aminopeptidase
   Gly asn L + H2O <-> L-Asparagine + Glycine  (cytosol)

14. Aminopeptidase
   Gly glu L + H2O <-> L-Glutamate + Glycine  (cytosol)

15. Ornithine transacetylase, EC 2.3.1.35
   N2-Acetyl-L-ornithine + L-Glutamate <-> N-Acetyl-L-glutamate + Ornithine  (cytosol)
   Genes: k141_243_9

16. Acetylglutamate kinase
   N-Acetyl-L-glutamate + ATP -> N-Acetyl-L-glutamyl 5-phosphate + ADP  (cytosol)
   Genes: k141_243_10

17. Ornithine carbamoyltransferase
   Carbamoyl phosphate + Ornithine <-> L-Citrulline + H+ + Phosphate  (cytosol)
   Genes: k141_208_5

18. Aminopeptidase
   Gly pro L C7H12N2O3 + H2O -> Glycine + H+ + L-Proline  (cytosol)

19. Proline oxidase (L-proline, NADP), EC 1.5.1.2
   Nicotinamide adenine dinucleotide phosphate + L-Proline -> 1-Pyrroline-5-carboxylate + 2 H+ + Nicotinamide adenine dinucleotide phosphate - reduced  (cytosol)
   Genes: k141_187_14

20. Aminopeptidase
   H2O + Proline-histidine-glutamine tripeptide -> L-Glutamate + L-Histidine + L-Proline  (cytosol)

21. Aminopeptidase
   H2O + Serine-glutamine-glycine tripeptide -> L-Glutamate + Glycine + L-Serine  (cytosol)

22. 3',5'-bisphosphate nucleotidase
   H2O + Adenosine 3',5'-bisphosphate -> AMP + Phosphate  (cytosol)

23. Carbamoyl-phosphate synthase (glutamine-hydrolysing)
   2 ATP + L-Glutamine + H2O + Bicarbonate -> 2 ADP + Carbamoyl phosphate + L-Glutamate + 2 H+ + Phosphate  (cytosol)
   Genes: k141_331_53 and k141_331_54

24. Carboxyspermidine dehydrogenase, EC 1.5.1.43
   L-Aspartate 4-semialdehyde + H+ + Nicotinamide adenine dinucleotide phosphate - reduced + Putrescine -> Carboxyspermidine + H2O + Nicotinamide adenine dinucleotide phosphate  (cytosol)
   Genes: k141_73_39

25. Carboxynorspermidine decarboxylase, EC 4.1.1.96
   Carboxyspermidine + H+ -> CO2 + Spermidine  (cytosol)
   Genes: k141_73_40

26. Cystathionine gamma-lyase
   O-Acetyl-L-serine + L-Homocysteine -> Acetate + L-Cystathionine + H+  (cytosol)
   Genes: k141_371_22

27. 3-dehydroquinate synthase
   2-Dehydro-3-deoxy-D-arabino-heptonate 7-phosphate -> 3-Dehydroquinate + Phosphate  (cytosol)
   Genes: k141_166_28

28. 3-isopropylmalate dehydrogenase
   3-Carboxy-2-hydroxy-4-methylpentanoate + Nicotinamide adenine dinucleotide -> (2S)-2-isopropyl-3-oxosuccinate + H+ + Nicotinamide adenine dinucleotide - reduced  (cytosol)
   Genes: k141_374_20

29. (2S)-2-isopropyl-3-oxosuccinate decarboxylation (spontaneous)
   (2S)-2-isopropyl-3-oxosuccinate + H+ -> 4-Methyl-2-oxopentanoate + CO2  (cytosol)

30. LL-diaminopimelate aminotransferase, EC 2.6.1.83
   LL-2,6-Diaminoheptanedioate + 2-Oxoglutarate -> L-Glutamate + H2O + H+ + 2,3,4,5-Tetrahydrodipicolinate  (cytosol)
   Genes: k141_261_32

31. L-Histidinol NAD oxidoreductase
   L-Histidinol + Nicotinamide adenine dinucleotide -> H+ + L-Histidinal + Nicotinamide adenine dinucleotide - reduced  (cytosol)
   Genes: k141_231_4

32. L-Histidinal NAD oxidoreductase
   H2O + L-Histidinal + Nicotinamide adenine dinucleotide -> 2 H+ + L-Histidine + Nicotinamide adenine dinucleotide - reduced  (cytosol)
   Genes: k141_231_4

33. Phosphoribosyl-ATP pyrophosphatase
   H2O + 1-(5-Phosphoribosyl)-ATP -> Diphosphate + 1-(5-Phosphoribosyl)-AMP + H+  (cytosol)
   Genes: k141_231_6

34. 2 oxobutanoyl coa phosphotransacetylation
   2-Methylbutanoyl-CoA + Phosphate -> 2 methylbutanoyl p + Coenzyme A  (cytosol)
   Genes: k141_348_23

35. 2 methylbutanoyl p acyl kinase
   2 methylbutanoyl p + ADP -> 2 methyl butanoic acid + ATP  (cytosol)
   Genes: k141_348_22

36. Isovaleryl coa phosphotransacetylation
   Isovaleryl-CoA + Phosphate -> Coenzyme A + Isovaleryl phosphate  (cytosol)
   Genes: k141_348_23

37. Isovaleryl p acyl kinase
   ADP + Isovaleryl phosphate -> 3 methylbutanoic acid + ATP  (cytosol)
   Genes: k141_348_22

38. Isobutyryl phosphotransacetylase
   Isobutyryl-CoA + Phosphate -> Coenzyme A + Isobutyryl phosphate  (cytosol)
   Genes: k141_348_23

39. Isobutyryl p acyl kinase
   ADP + Isobutyryl phosphate -> 2 methylpropanoic acid + ATP  (cytosol)
   Genes: k141_348_22

40. 2 methylpropanoic acid transport H symport
   2 methylpropanoic acid [cytosol] + H+ [cytosol] <-> 2 methylpropanoic acid [extracellular space] + H+ [extracellular space]

41. Phospho-threonine phosphatase
   H2O + L-Threonine O-3-phosphate <-> Phosphate + L-Threonine  (cytosol)
   Genes: k141_102_25

42. PUTA3, EC 1.2.1.88, 1.5.1.12
   L-Glutamate 5-semialdehyde + H2O + Nicotinamide adenine dinucleotide -> L-Glutamate + 2 H+ + Nicotinamide adenine dinucleotide - reduced  (cytosol)
   Genes: k141_187_14

43. Shikimate kinase
   ATP + Shikimate -> ADP + Shikimate 5-phosphate + H+  (cytosol)
   Genes: k141_293_51

44. 3-phosphoshikimate 1-carboxyvinyltransferase
   Phosphoenolpyruvate + Shikimate 5-phosphate <-> 5-O-(1-Carboxyvinyl)-3-phosphoshikimate + Phosphate  (cytosol)
   Genes: k141_293_21

45. Chorismate synthase
   5-O-(1-Carboxyvinyl)-3-phosphoshikimate -> Chorismate + Phosphate  (cytosol)
   Genes: k141_18_12

46. Phosphoserine:homoserine phosphotransferase
   L-Homoserine + O-Phospho-L-serine -> O-Phospho-L-homoserine + L-Serine  (cytosol)

47. Phenylpyruvate oxidation chemical
   O2 + Phenylpyruvate -> Benzaldehyde + H+ + Oxalate  (cytosol)

Genes: k141_249_1, k141_243_10, k141_348_22, k141_374_18, k141_191_3, k141_243_7, k141_63_15, k141_331_53, k141_331_54, k141_18_12, k141_73_40, k141_73_39, k141_371_22, k141_166_28, k141_374_20, k141_238_8, k141_261_32, k141_231_4, k141_208_5, k141_243_9, k141_231_6, k141_187_14, k141_293_21, k141_348_23, k141_102_25, k141_293_51

Subsystem: Amino Acid Metabolism